Nicotine degradation, pyrrolidine pathway, nicotine => succinate semialdehyde in an organism or community that the file does not name
Subsystem of kegg_model (ArnaudBelcour/kegg2bipartitegraph), a genome-scale metabolic model of an organism or community that the file does not name. It holds 7 reactions and 8 genes.

1. (S)-nicotine:cytochrome c oxidoreductase (N-methylmimosine-forming)
   Nicotine + 2 Ferricytochrome c → N-Methylmyosmine + 2 Ferrocytochrome c + 2 H+  (cytosol)
   Genes: K20169

2. R11176
   N-Methylmyosmine + H2O → Pseudooxynicotine  (cytosol)

3. R11178
   Pseudooxynicotine + H2O → 3-Succinoylpyridine + Methylamine  (cytosol)
   Genes: K20170

4. R11179
   3-Succinoylpyridine + H2O + Acceptor → 6-Hydroxy-3-succinoylpyridine + Reduced acceptor  (cytosol)
   Genes: K20171 or K20172

5. 4-(6-hydroxypyridin-3-yl)-4-oxobutanoate,NADH:oxygen oxidoreductase (3-hydroxylating, succinate semialdehyde releasing)
   6-Hydroxy-3-succinoylpyridine + 2 NADH + 2 H+ + Oxygen → 2,5-Dihydroxypyridine + Succinate semialdehyde + 2 NAD+ + H2O  (cytosol)
   Genes: K15359 or K18276

6. 4-(methylamino)-1-(pyridin-3-yl)butan-1-one:c-type cytochrome oxidoreductase (methylamine releasing)
   Pseudooxynicotine + H2O + 2 Ferricytochrome c → 4-Oxo-1-(3-pyridyl)-1-butanone + Methylamine + 2 Ferrocytochrome c + 2 H+  (cytosol)
   Genes: K20158

7. 4-oxo-4-(pyridin-3-yl)butanal:NADP+ oxidoreductase
   4-Oxo-1-(3-pyridyl)-1-butanone + NADP+ + H2O → 3-Succinoylpyridine + NADPH + H+  (cytosol)
   Genes: K19700

Genes: K20170, K20171, K20172, K19700, K20169, K15359, K18276, K20158